One subsystem of EMBL GEMs Lactobacillus amylovorus 30SC, a genome-scale metabolic model of Lactobacillus amylovorus 30SC: 70 reactions and 36 genes.
The model file names no subsystems; reactions are grouped by the subsystem or pathway that their identifiers have in BiGG, VMH, KEGG or MetaCyc, so a group may be only a fragment of its pathway.

reaction | equation | compartment | EC | gene rule | PMID
2',3'-cyclic-nucleotide phosphodiesterase (AMP) (periplasm) | 2',3'-Cyclic AMP + H2O => 3'-AMP + H+ | periplasm | 3.1.4.16 | WP_013641820.1 | -
3'-nucleotidase (AMP) (periplasm) | 3'-AMP + H2O => Adenosine + Phosphate | periplasm | 3.1.3.6 | WP_013641820.1 | -
2',3'-cyclic-nucleotide phosphodiesterase (GMP) (periplasm) | 2',3'-Cyclic GMP + H2O => 3'-GMP + H+ | periplasm | 3.1.4.16 | WP_013641820.1 | -
3'-nucleotidase (GMP) (periplasm) | 3'-GMP + H2O => Guanosine + Phosphate | periplasm | 3.1.3.6 | WP_013641820.1 | -
Adenylate kinase | AMP + ATP <=> 2 ADP | cytosol | 2.7.4.3 | WP_013641476.1 | -
Adentylate kinase (GTP) | AMP + GTP <=> ADP + GDP | cytosol | 2.7.4.4 | - | -
ADPribose diphosphatase | ADPribose + H2O => AMP + 2 H+ + Alpha-D-Ribose 5-phosphate | cytosol | 3.6.1.13 | WP_013438497.1 or WP_013641550.1 or WP_013641736.1 or WP_013641945.1 | -
ATP amine hydrolysis (spontaneous) | ATP + H+ + H2O => ITP + Ammonium | cytosol | 3.5.4.18 | none (spontaneous) | -
Nucleoside-triphosphatase (ITP) | H2O + ITP => H+ + IDP + Phosphate | cytosol | 3.6.1.5 | WP_013642172.1 | -
Nucleoside triphosphate pyrophosphorylase (itp) | H2O + ITP => H+ + IMP + Diphosphate | cytosol | 3.6.1.8 | WP_013641539.1 | -
Cytidylate kinase (CMP) | ATP + CMP <=> ADP + CDP | cytosol | 2.7.4.25 | WP_013437774.1 | -
Ribonucleoside-diphosphate reductase (CDP) | CDP + Reduced thioredoxin => DCDP + H2O + Oxidized thioredoxin | cytosol | 1.17.4.1 | WP_013437241.1 | -
Cytidylate kinase (dCMP) | ATP + DCMP <=> ADP + DCDP | cytosol | 2.7.4.25 | WP_013437774.1 | -
Deoxyadenylate kinase | ATP + DAMP <=> ADP + DADP | cytosol | 2.7.4.3 | WP_013641476.1 | -
Deoxyguanylate kinase (dGMP:ATP) | ATP + DGMP <=> ADP + DGDP | cytosol | 2.7.4.8 | WP_013438195.1 or WP_013438630.1 | -
Nucleoside-diphosphate kinase (ATP:dGDP) | ATP + DGDP <=> ADP + DGTP | cytosol | 2.7.4.6 | - | -
GTP amine hydrolysis (spontaneous) | GTP + H+ + H2O => Ammonium + XTP | cytosol | - | none (spontaneous) | -
Nucleoside triphosphate pyrophosphorylase (xtp) | H2O + XTP => H+ + Diphosphate + Xanthosine 5'-phosphate | cytosol | 3.6.1.66 | WP_013641539.1 | -
5'-nucleotidase (XMP) | H2O + Xanthosine 5'-phosphate => Phosphate + Xanthosine | cytosol | 3.1.3.5 | WP_013641545.1 | -
Xanthosine hydrolase | H2O + Xanthosine => D-Ribose + Xanthine | cytosol | 3.2.2.1 | WP_013641625.1 | -
Xanthine dehydrogenase | H2O + NAD+ + Xanthine => H+ + NADH + Urate | cytosol | 1.17.1.4 | - | -
Xanthine phosphoribosyltransferase | 5-Phospho-alpha-D-ribose 1-diphosphate + Xanthine => Diphosphate + Xanthosine 5'-phosphate | cytosol | 2.4.2.8 | WP_013437092.1 | -
Nucleoside-diphosphate kinase (ATP:UDP) | ATP + UDP <=> ADP + UTP | cytosol | 2.7.4.6 | - | -
Ribonucleoside triphosphate reductase  UTP | Reduced thioredoxin + UTP => DUTP + H2O + Oxidized thioredoxin | cytosol | 1.17.4.2 | WP_013437241.1 or WP_013438462.1 or WP_013641397.1 | -
DUTP diphosphatase | DUTP + H2O => DUMP + H+ + Diphosphate | cytosol | 3.6.1.23 | WP_013437166.1 | -
5'-nucleotidase (dUMP) | DUMP + H2O => Deoxyuridine + Phosphate | cytosol | 3.1.3.89 | WP_013436891.1 or WP_013641545.1 | -
Deoxyuridine kinase (ATP:Deoxyuridine) | ATP + Deoxyuridine => ADP + DUMP + H+ | cytosol | 2.7.1.21 | WP_013437578.1 | -
Thymidylate synthase | DUMP + 5,10-Methylenetetrahydrofolate => 7,8-Dihydrofolate + DTMP | cytosol | 2.1.1.45 | WP_013641792.1 | -
DTMP kinase | ATP + DTMP <=> ADP + DTDP | cytosol | 2.7.4.9 | WP_013437200.1 | -
Nucleoside-diphosphate kinase (ATP:dTDP) | ATP + DTDP <=> ADP + DTTP | cytosol | 2.7.4.6 | - | -
5'-nucleotidase (dTMP) | DTMP + H2O => Phosphate + Thymidine | cytosol | 3.1.3.89 | WP_013436891.1 or WP_013641545.1 | -
Thymidine kinase (ATP:thymidine) | ATP + Thymidine => ADP + DTMP + H+ | cytosol | 2.7.1.21 | WP_013437578.1 | -
Uridylate kinase (dUMP) | ATP + DUMP <=> ADP + DUDP | cytosol | 2.7.4.9 | WP_013437200.1 or WP_013437774.1 or WP_013642135.1 | -
Nicotinate-nucleotide adenylyltransferase | ATP + H+ + Nicotinate D-ribonucleotide <=> Deamino-NAD+ + Diphosphate | cytosol | 2.7.7.18 | WP_013642292.1 | -
5'-nucleotidase (CMP) | CMP + H2O => Cytidine + Phosphate | cytosol | 3.1.3.91 | WP_013641545.1 | -
Cytidine deaminase | Cytidine + H+ + H2O => Ammonium + Uridine | cytosol | 3.5.4.5 | WP_013641891.1 | -
Uridine kinase  ATPUridine | ATP + Uridine => ADP + H+ + UMP | cytosol | 2.7.1.48 | WP_013437392.1 | -
5'-nucleotidase (UMP) | H2O + UMP => Phosphate + Uridine | cytosol | 3.1.3.5 | WP_013436891.1 or WP_013641545.1 | -
Uridine kinase (GTP:Uridine) | GTP + Uridine => GDP + H+ + UMP | cytosol | 2.7.1.48 | WP_013437392.1 | -
UMP kinase | ATP + UMP <=> ADP + UDP | cytosol | 2.7.4.4 | WP_013437774.1 or WP_013642135.1 | -
ATP:cytidine 5'-phosphotransferase | ATP + Cytidine => ADP + CMP + H+ | cytosol | 2.7.1.48 | WP_013437392.1 | -
Cytidine kinase (GTP) | Cytidine + GTP => CMP + GDP + H+ | cytosol | 2.7.1.48 | WP_013437392.1 | -
5'-nucleotidase (dAMP) | DAMP + H2O => Deoxyadenosine + Phosphate | cytosol | 3.1.3.89 | WP_013641545.1 | -
Purine-nucleoside phosphorylase (Deoxyadenosine) | Deoxyadenosine + Phosphate <=> 2-Deoxy-D-ribose 1-phosphate + Adenine | cytosol | 2.4.2.1 | - | -
Purine-nucleoside phosphorylase (Deoxyguanosine) | Deoxyguanosine + Phosphate <=> 2-Deoxy-D-ribose 1-phosphate + Guanine | cytosol | 2.4.2.4 | - | -
Guanine deaminase | Guanine + H+ + H2O => Ammonium + Xanthine | cytosol | 3.5.4.3 | WP_081456866.1 | -
Guanine phosphoribosyltransferase | Guanine + 5-Phospho-alpha-D-ribose 1-diphosphate => GMP + Diphosphate | cytosol | 2.4.2.8 | WP_013437420.1 or WP_013438124.1 | -
Guanylate kinase (GMP:ATP) | ATP + GMP <=> ADP + GDP | cytosol | 2.7.4.8 | WP_013438195.1 or WP_013438630.1 | -
5'-nucleotidase (GMP) | GMP + H2O => Guanosine + Phosphate | cytosol | 3.1.3.5 | WP_013641545.1 | -
Purine-nucleoside phosphorylase (Guanosine) | Guanosine + Phosphate <=> Guanine + Alpha-D-Ribose 1-phosphate | cytosol | 2.4.2.15 | - | -
Adenine phosphoribosyltransferase | Adenine + 5-Phospho-alpha-D-ribose 1-diphosphate => AMP + Diphosphate | cytosol | 2.4.2.8 | WP_013437075.1 or WP_013438124.1 | -
5'-nucleotidase (AMP) | AMP + H2O => Adenosine + Phosphate | cytosol | 3.1.3.5 | WP_013641545.1 | -
Adenosine deaminase | Adenosine + H+ + H2O => Inosine + Ammonium | cytosol | 3.5.4.4 | WP_013642293.1 | -
Inosine hydrolase | H2O + Inosine => Hypoxanthine + D-Ribose | cytosol | 3.2.2.8 | WP_013641625.1 | -
Hypoxanthine phosphoribosyltransferase (Hypoxanthine) | Hypoxanthine + 5-Phospho-alpha-D-ribose 1-diphosphate => IMP + Diphosphate | cytosol | 2.4.2.8 | WP_013437420.1 | -
Adenosine kinase | Adenosine + ATP => ADP + AMP + H+ | cytosol | 2.7.1.74 | WP_013642588.1 | -
5'-nucleotidase (dGMP) | DGMP + H2O => Deoxyguanosine + Phosphate | cytosol | 3.1.3.89 | WP_013641545.1 | -
Nucleoside-triphosphatase (GTP) | GTP + H2O => GDP + H+ + Phosphate | cytosol | 3.6.5.6 | WP_013642172.1 | -
Nucleoside-triphosphatase (CTP) | CTP + H2O => CDP + H+ + Phosphate | cytosol | 3.6.1.5 | WP_013642172.1 | -
Nucleoside triphosphate pyrophosphorylase (ctp) | CTP + H2O => CMP + H+ + Diphosphate | cytosol | 3.6.1.8 | WP_013642028.1 | -
Ribonucleoside-diphosphate reductase (ADP) | ADP + Reduced thioredoxin => DADP + H2O + Oxidized thioredoxin | cytosol | 1.17.4.1 | WP_013437241.1 | -
Ribonucleoside-diphosphate reductase (GDP) | GDP + Reduced thioredoxin => DGDP + H2O + Oxidized thioredoxin | cytosol | 1.17.4.1 | WP_013437241.1 | -
Ribonucleoside-diphosphate reductase (UDP) | Reduced thioredoxin + UDP => DUDP + H2O + Oxidized thioredoxin | cytosol | 1.17.4.1 | WP_013437241.1 | -
Ribonucleoside triphosphate reductase  ATP | ATP + Reduced thioredoxin => DATP + H2O + Oxidized thioredoxin | cytosol | 1.17.4.2 | WP_013437241.1 or WP_013438462.1 or WP_013641397.1 | -
Ribonucleoside triphosphate reductase  GTP | GTP + Reduced thioredoxin => DGTP + H2O + Oxidized thioredoxin | cytosol | 1.17.4.2 | WP_013437241.1 or WP_013438462.1 or WP_013641397.1 | -
Ribonucleoside triphosphate reductase  CTP | CTP + Reduced thioredoxin => DCTP + H2O + Oxidized thioredoxin | cytosol | 1.17.4.2 | WP_013437241.1 or WP_013438462.1 or WP_013641397.1 | -
Nucleoside triphosphate pyrophosphorylase (dctp) | DCTP + H2O => DCMP + H+ + Diphosphate | cytosol | 3.6.1.65 | WP_013642028.1 | -
5'-nucleotidase (dCMP) | DCMP + H2O => Deoxycytidine + Phosphate | cytosol | 3.1.3.89 | WP_013641545.1 | -
Deoxycytidine deaminase | Deoxycytidine + H+ + H2O => Deoxyuridine + Ammonium | cytosol | 3.5.4.5 | WP_013641891.1 | -
Uracil phosphoribosyltransferase | 5-Phospho-alpha-D-ribose 1-diphosphate + Uracil => Diphosphate + UMP | cytosol | 2.4.2.9 | WP_013437376.1 or WP_013437582.1 or WP_013438298.1 | -

Genes: WP_013641820.1, WP_013642293.1, WP_013641476.1, WP_013642588.1, WP_013438497.1, WP_013641550.1, WP_013641736.1, WP_013641945.1, WP_013437075.1, WP_013438124.1, WP_013641891.1, WP_013437392.1, WP_013437774.1, WP_013438195.1, WP_013438630.1, WP_013437200.1, WP_013437578.1, WP_013437166.1, WP_081456866.1, WP_013437420.1, WP_013641625.1, WP_013642292.1, WP_013436891.1, WP_013641545.1, WP_013642172.1, WP_013641539.1, WP_013642028.1, WP_013437241.1, WP_013438462.1, WP_013641397.1, WP_013641792.1, WP_013642135.1, WP_013437376.1, WP_013437582.1, WP_013438298.1, WP_013437092.1

Subsystem: Nucleotide Salvage Pathway